Mergem of  translated to metanetx (mergem v1.1.0) (natJimenez/eukaryo_methods), a genome-scale metabolic model of an organism or community that the file does not name: subsystems with one or two reactions (part 3 of 11)

- ADP + a reduced thioredoxin -> dADP + an oxidized thioredoxin + H2O in the cytosol. ADP reductase, encoded by gp_EGW__ZERO____NINE____NINE____EIGHT____SEVEN______FOUR____SIX______ONE__ or gp_EGW__ZERO____NINE____FIVE____SIX____FIVE______FOUR____SIX______ONE__ or gp_EGV__NINE____SIX____TWO____NINE____ZERO______FOUR____SIX______ONE__ or gp_EGW__ZERO____ZERO____ZERO____ONE____FIVE______FOUR____SIX______ONE__.
- dADP + ATP -> dATP + ADP in the cytosol. nucleoside diphosphate kinase, encoded by gp_EGW__ZERO____FIVE____FOUR____SIX____SEVEN______FOUR____SIX______ONE__ or gp_EGW__ZERO____TWO____SIX____SIX____ZERO______FOUR____SIX______ONE__ or gp_EGV__NINE____EIGHT____EIGHT____FIVE____THREE______FOUR____SIX______ONE__ or gp_EGW__ZERO____FOUR____THREE____SIX____FIVE______FOUR____SIX______ONE__ or gp_EGV__NINE____NINE____SEVEN____FIVE____ONE______FOUR____SIX______ONE__ or gp_EGW__ZERO____THREE____FOUR____SEVEN____SEVEN______FOUR____SIX______ONE__ or gp_EGW__ZERO____EIGHT____TWO____SIX____SEVEN______FOUR____SIX______ONE__ or gp_EGW__ZERO____EIGHT____TWO____SIX____EIGHT______FOUR____SIX______ONE__ or gp_EGV__NINE____FIVE____ZERO____FIVE____TWO______FOUR____SIX______ONE__ or gp_EGW__ZERO____SIX____ZERO____SEVEN____EIGHT______FOUR____SIX______ONE__ or gp_EGW__ZERO____SEVEN____SIX____SEVEN____FOUR______FOUR____SIX______ONE__ or gp_EGV__NINE____EIGHT____SEVEN____FOUR____SEVEN______FOUR____SIX______ONE__ or gp_EGW__ZERO____TWO____ZERO____EIGHT____SEVEN______FOUR____SIX______ONE__ or gp_EGV__NINE____TWO____ONE____FOUR____TWO______FOUR____SIX______ONE__ or gp_EGV__NINE____THREE____FIVE____EIGHT____EIGHT______FOUR____SIX______ONE__ or gp_EGW__ONE____ONE____TWO____SIX____ONE______FOUR____SIX______ONE__ or gp_EGW__ONE____THREE____NINE____THREE____THREE______FOUR____SIX______ONE__ or gp_EGW__ZERO____FOUR____FOUR____TWO____FIVE______FOUR____SIX______ONE__ or gp_EGW__ONE____ONE____ZERO____ZERO____NINE______FOUR____SIX______ONE__ or gp_EGW__ZERO____ONE____TWO____FIVE____FIVE______FOUR____SIX______ONE__.
Subsystem: adenosine deoxyribonucleotides de novo biosynthesis

- H+ + L-arginine <-> CO2 + agmatine in the cytosol. arginine decarboxylase, encoded by gp_EGW__ZERO____ZERO____ZERO____NINE____FOUR______FOUR____SIX______ONE__.
- H2O + agmatine -> urea + putrescine in the cytosol. agmatinase, encoded by gp_EGV__NINE____SIX____EIGHT____EIGHT____SIX______FOUR____SIX______ONE__ or gp_EGW__ZERO____EIGHT____ONE____FIVE____EIGHT______FOUR____SIX______ONE__.
Subsystem: L-arginine degradation III (arginine decarboxylase/agmatinase pathway)

- H+ + L-arginine <-> CO2 + agmatine in the cytosol. arginine decarboxylase, encoded by gp_EGW__ZERO____ZERO____ZERO____NINE____FOUR______FOUR____SIX______ONE__.
- H2O + agmatine -> urea + putrescine in the cytosol. agmatinase, encoded by gp_EGV__NINE____SIX____EIGHT____EIGHT____SIX______FOUR____SIX______ONE__ or gp_EGW__ZERO____EIGHT____ONE____FIVE____EIGHT______FOUR____SIX______ONE__.
Subsystem: putrescine biosynthesis I

- glycine + acetyl-CoA <-> L-2-amino-3-oxobutanoate + CoA in the cytosol. 2-amino-3-ketobutyrate CoA ligase, encoded by gp_EGV__NINE____FOUR____THREE____TWO____SEVEN______FOUR____SIX______ONE__.
Subsystem: L-threonine degradation II

- glyoxylate + L-alanine <-> glycine + pyruvate in the cytosol. L-alanine:glyoxylate aminotransferase, encoded by gp_EGW__ONE____ZERO____FOUR____FOUR____SEVEN______FOUR____SIX______ONE__ or gp_EGV__NINE____FIVE____THREE____ONE____NINE______FOUR____SIX______ONE__ or gp_EGW__ZERO____THREE____ZERO____THREE____EIGHT______FOUR____SIX______ONE__ or gp_EGV__NINE____TWO____THREE____ONE____ONE______FOUR____SIX______ONE__.
Subsystem: glycine biosynthesis III

- 2-oxoglutarate + L-alanine <-> L-glutamate + pyruvate in the cytosol. glutamate—pyruvate aminotransferase, encoded by gp_EGV__NINE____TWO____SIX____NINE____THREE______FOUR____SIX______ONE__ or gp_EGW__ZERO____TWO____ZERO____ONE____SEVEN______FOUR____SIX______ONE__.
Subsystem: L-alanine degradation III

- 2-oxoglutarate + L-alanine <-> L-glutamate + pyruvate in the cytosol. glutamate—pyruvate aminotransferase, encoded by gp_EGV__NINE____TWO____SIX____NINE____THREE______FOUR____SIX______ONE__ or gp_EGW__ZERO____TWO____ZERO____ONE____SEVEN______FOUR____SIX______ONE__.
- pyruvate + NADH + H+ -> (R)-lactate + NAD+ in the cytosol. D-lactate dehydrogenase, encoded by gp_EGW__ONE____TWO____NINE____EIGHT____SEVEN______FOUR____SIX______ONE__.
Subsystem: L-alanine degradation II (to D-lactate)

- 2-oxoglutarate + L-alanine <-> L-glutamate + pyruvate in the cytosol. glutamate—pyruvate aminotransferase, encoded by gp_EGV__NINE____TWO____SIX____NINE____THREE______FOUR____SIX______ONE__ or gp_EGW__ZERO____TWO____ZERO____ONE____SEVEN______FOUR____SIX______ONE__.
Subsystem: L-alanine biosynthesis II

- ethanol + NAD+ <-> acetaldehyde + NADH + H+ in the cytosol. ethanol dehydrogenase, encoded by gp_EGW__ONE____TWO____FOUR____THREE____NINE______FOUR____SIX______ONE__ or gp_EGW__ZERO____THREE____TWO____EIGHT____NINE______FOUR____SIX______ONE__ or gp_EGW__ZERO____FOUR____ONE____NINE____SEVEN______FOUR____SIX______ONE__ or gp_EGV__NINE____ONE____NINE____FOUR____NINE______FOUR____SIX______ONE__ or gp_EGW__ONE____FOUR____FOUR____ONE____THREE______FOUR____SIX______ONE__ or gp_EGV__NINE____FIVE____SIX____FOUR____ONE______FOUR____SIX______ONE__ or gp_EGW__ONE____FIVE____ONE____ONE____ONE______FOUR____SIX______ONE__ or gp_EGW__ZERO____THREE____TWO____EIGHT____EIGHT______FOUR____SIX______ONE__ or gp_EGW__ONE____FIVE____ONE____ONE____SEVEN______FOUR____SIX______ONE__.
Subsystem: pyruvate fermentation to ethanol III

- ethanol + NAD+ <-> acetaldehyde + NADH + H+ in the cytosol. ethanol dehydrogenase, encoded by gp_EGW__ONE____TWO____FOUR____THREE____NINE______FOUR____SIX______ONE__ or gp_EGW__ZERO____THREE____TWO____EIGHT____NINE______FOUR____SIX______ONE__ or gp_EGW__ZERO____FOUR____ONE____NINE____SEVEN______FOUR____SIX______ONE__ or gp_EGV__NINE____ONE____NINE____FOUR____NINE______FOUR____SIX______ONE__ or gp_EGW__ONE____FOUR____FOUR____ONE____THREE______FOUR____SIX______ONE__ or gp_EGV__NINE____FIVE____SIX____FOUR____ONE______FOUR____SIX______ONE__ or gp_EGW__ONE____FIVE____ONE____ONE____ONE______FOUR____SIX______ONE__ or gp_EGW__ZERO____THREE____TWO____EIGHT____EIGHT______FOUR____SIX______ONE__ or gp_EGW__ONE____FIVE____ONE____ONE____SEVEN______FOUR____SIX______ONE__.
Subsystem: ethanol degradation I

- ethanol + NAD+ <-> acetaldehyde + NADH + H+ in the cytosol. ethanol dehydrogenase, encoded by gp_EGW__ONE____TWO____FOUR____THREE____NINE______FOUR____SIX______ONE__ or gp_EGW__ZERO____THREE____TWO____EIGHT____NINE______FOUR____SIX______ONE__ or gp_EGW__ZERO____FOUR____ONE____NINE____SEVEN______FOUR____SIX______ONE__ or gp_EGV__NINE____ONE____NINE____FOUR____NINE______FOUR____SIX______ONE__ or gp_EGW__ONE____FOUR____FOUR____ONE____THREE______FOUR____SIX______ONE__ or gp_EGV__NINE____FIVE____SIX____FOUR____ONE______FOUR____SIX______ONE__ or gp_EGW__ONE____FIVE____ONE____ONE____ONE______FOUR____SIX______ONE__ or gp_EGW__ZERO____THREE____TWO____EIGHT____EIGHT______FOUR____SIX______ONE__ or gp_EGW__ONE____FIVE____ONE____ONE____SEVEN______FOUR____SIX______ONE__.
Subsystem: pyruvate fermentation to ethanol I

- ethanol + NAD+ <-> acetaldehyde + NADH + H+ in the cytosol. ethanol dehydrogenase, encoded by gp_EGW__ONE____TWO____FOUR____THREE____NINE______FOUR____SIX______ONE__ or gp_EGW__ZERO____THREE____TWO____EIGHT____NINE______FOUR____SIX______ONE__ or gp_EGW__ZERO____FOUR____ONE____NINE____SEVEN______FOUR____SIX______ONE__ or gp_EGV__NINE____ONE____NINE____FOUR____NINE______FOUR____SIX______ONE__ or gp_EGW__ONE____FOUR____FOUR____ONE____THREE______FOUR____SIX______ONE__ or gp_EGV__NINE____FIVE____SIX____FOUR____ONE______FOUR____SIX______ONE__ or gp_EGW__ONE____FIVE____ONE____ONE____ONE______FOUR____SIX______ONE__ or gp_EGW__ZERO____THREE____TWO____EIGHT____EIGHT______FOUR____SIX______ONE__ or gp_EGW__ONE____FIVE____ONE____ONE____SEVEN______FOUR____SIX______ONE__.
Subsystem: ethanolamine utilization

- ethanol + NAD+ <-> acetaldehyde + NADH + H+ in the cytosol. ethanol dehydrogenase, encoded by gp_EGW__ONE____TWO____FOUR____THREE____NINE______FOUR____SIX______ONE__ or gp_EGW__ZERO____THREE____TWO____EIGHT____NINE______FOUR____SIX______ONE__ or gp_EGW__ZERO____FOUR____ONE____NINE____SEVEN______FOUR____SIX______ONE__ or gp_EGV__NINE____ONE____NINE____FOUR____NINE______FOUR____SIX______ONE__ or gp_EGW__ONE____FOUR____FOUR____ONE____THREE______FOUR____SIX______ONE__ or gp_EGV__NINE____FIVE____SIX____FOUR____ONE______FOUR____SIX______ONE__ or gp_EGW__ONE____FIVE____ONE____ONE____ONE______FOUR____SIX______ONE__ or gp_EGW__ZERO____THREE____TWO____EIGHT____EIGHT______FOUR____SIX______ONE__ or gp_EGW__ONE____FIVE____ONE____ONE____SEVEN______FOUR____SIX______ONE__.
Subsystem: acetaldehyde biosynthesis I

- ethanol + NAD+ <-> acetaldehyde + NADH + H+ in the cytosol. ethanol dehydrogenase, encoded by gp_EGW__ONE____TWO____FOUR____THREE____NINE______FOUR____SIX______ONE__ or gp_EGW__ZERO____THREE____TWO____EIGHT____NINE______FOUR____SIX______ONE__ or gp_EGW__ZERO____FOUR____ONE____NINE____SEVEN______FOUR____SIX______ONE__ or gp_EGV__NINE____ONE____NINE____FOUR____NINE______FOUR____SIX______ONE__ or gp_EGW__ONE____FOUR____FOUR____ONE____THREE______FOUR____SIX______ONE__ or gp_EGV__NINE____FIVE____SIX____FOUR____ONE______FOUR____SIX______ONE__ or gp_EGW__ONE____FIVE____ONE____ONE____ONE______FOUR____SIX______ONE__ or gp_EGW__ZERO____THREE____TWO____EIGHT____EIGHT______FOUR____SIX______ONE__ or gp_EGW__ONE____FIVE____ONE____ONE____SEVEN______FOUR____SIX______ONE__.
Subsystem: acetylene degradation

- ethanol + NAD+ <-> acetaldehyde + NADH + H+ in the cytosol. ethanol dehydrogenase, encoded by gp_EGW__ONE____TWO____FOUR____THREE____NINE______FOUR____SIX______ONE__ or gp_EGW__ZERO____THREE____TWO____EIGHT____NINE______FOUR____SIX______ONE__ or gp_EGW__ZERO____FOUR____ONE____NINE____SEVEN______FOUR____SIX______ONE__ or gp_EGV__NINE____ONE____NINE____FOUR____NINE______FOUR____SIX______ONE__ or gp_EGW__ONE____FOUR____FOUR____ONE____THREE______FOUR____SIX______ONE__ or gp_EGV__NINE____FIVE____SIX____FOUR____ONE______FOUR____SIX______ONE__ or gp_EGW__ONE____FIVE____ONE____ONE____ONE______FOUR____SIX______ONE__ or gp_EGW__ZERO____THREE____TWO____EIGHT____EIGHT______FOUR____SIX______ONE__ or gp_EGW__ONE____FIVE____ONE____ONE____SEVEN______FOUR____SIX______ONE__.
- pyruvate + NADH + H+ -> (R)-lactate + NAD+ in the cytosol. D-lactate dehydrogenase, encoded by gp_EGW__ONE____TWO____NINE____EIGHT____SEVEN______FOUR____SIX______ONE__.
Subsystem: superpathway of fermentation (Chlamydomonas reinhardtii)

- ethanol + NAD+ <-> acetaldehyde + NADH + H+ in the cytosol. ethanol dehydrogenase, encoded by gp_EGW__ONE____TWO____FOUR____THREE____NINE______FOUR____SIX______ONE__ or gp_EGW__ZERO____THREE____TWO____EIGHT____NINE______FOUR____SIX______ONE__ or gp_EGW__ZERO____FOUR____ONE____NINE____SEVEN______FOUR____SIX______ONE__ or gp_EGV__NINE____ONE____NINE____FOUR____NINE______FOUR____SIX______ONE__ or gp_EGW__ONE____FOUR____FOUR____ONE____THREE______FOUR____SIX______ONE__ or gp_EGV__NINE____FIVE____SIX____FOUR____ONE______FOUR____SIX______ONE__ or gp_EGW__ONE____FIVE____ONE____ONE____ONE______FOUR____SIX______ONE__ or gp_EGW__ZERO____THREE____TWO____EIGHT____EIGHT______FOUR____SIX______ONE__ or gp_EGW__ONE____FIVE____ONE____ONE____SEVEN______FOUR____SIX______ONE__.
Subsystem: pyruvate fermentation to ethanol II

- α,α-trehalose + H2O -> β-D-glucopyranose + α-D-glucopyranose in the cytosol. trehalase, encoded by gp_EGW__ZERO____FIVE____SEVEN____TWO____FIVE______FOUR____SIX______ONE__ or gp_EGW__ZERO____FIVE____SEVEN____TWO____SIX______FOUR____SIX______ONE__.
- α-D-glucopyranose <-> β-D-glucopyranose in the cytosol. aldose 1-epimerase, encoded by gp_EGV__NINE____THREE____FIVE____ONE____TWO______FOUR____SIX______ONE__.
Subsystem: trehalose degradation VI (periplasmic)

- H2O + allantoate -> (S)-ureidoglycolate + urea in the cytosol. allantoicase, encoded by gp_EGW__ONE____ZERO____SIX____FIVE____TWO______FOUR____SIX______ONE__.
Subsystem: allantoin degradation to ureidoglycolate I (urea producing)

- melibiose + H2O -> D-galactopyranose + D-glucopyranose in the cytosol. α-galactosidase, encoded by gp_EGV__NINE____FOUR____ONE____SEVEN____THREE______FOUR____SIX______ONE__ or gp_EGW__ONE____ZERO____SIX____EIGHT____THREE______FOUR____SIX______ONE__.
Subsystem: melibiose degradation

- 2-amino-3-carboxymuconate-6-semialdehyde + H+ -> (2Z,4E)-2-amino-6-oxohexa-2,4-dienoate + CO2 in the cytosol. 2-amino-3-carboxymuconate-6-semialdehyde decarboxylase, encoded by gp_EGW__ZERO____ZERO____NINE____FOUR____ZERO______FOUR____SIX______ONE__.
Subsystem: 2-amino-3-carboxymuconate semialdehyde degradation to 2-hydroxypentadienoate

- H+ + L-arginine <-> CO2 + agmatine in the cytosol. arginine decarboxylase, encoded by gp_EGW__ZERO____ZERO____ZERO____NINE____FOUR______FOUR____SIX______ONE__.
Subsystem: L-arginine degradation IV (arginine decarboxylase/agmatine deiminase pathway)

- H+ + L-arginine <-> CO2 + agmatine in the cytosol. arginine decarboxylase, encoded by gp_EGW__ZERO____ZERO____ZERO____NINE____FOUR______FOUR____SIX______ONE__.
Subsystem: arginine dependent acid resistance

- H+ + L-arginine <-> CO2 + agmatine in the cytosol. arginine decarboxylase, encoded by gp_EGW__ZERO____ZERO____ZERO____NINE____FOUR______FOUR____SIX______ONE__.
Subsystem: putrescine biosynthesis II

- H+ + L-arginine <-> CO2 + agmatine in the cytosol. arginine decarboxylase, encoded by gp_EGW__ZERO____ZERO____ZERO____NINE____FOUR______FOUR____SIX______ONE__.
- S-adenosyl-L-methionine + H+ -> CO2 + S-adenosyl 3-(methylsulfanyl)propylamine in the cytosol. S-adenosylmethionine decarboxylase, encoded by gp_EGW__ONE____ZERO____ONE____THREE____ONE______FOUR____SIX______ONE__ or gp_EGV__NINE____SIX____FIVE____SEVEN____ONE______FOUR____SIX______ONE__.
Subsystem: spermidine biosynthesis III

- H2O + L-arginine <-> urea + L-ornithine in the cytosol. arginase, encoded by gp_EGW__ZERO____THREE____FIVE____TWO____ONE______FOUR____SIX______ONE__ or gp_EGV__NINE____ONE____EIGHT____SIX____FIVE______FOUR____SIX______ONE__.
Subsystem: L-arginine degradation VII (arginase 3 pathway)

- H2O + L-arginine <-> ammonium + L-citrulline in the cytosol. arginine deiminase, encoded by gp_EGW__ONE____FIVE____TWO____ONE____THREE______FOUR____SIX______ONE__ or gp_EGW__ONE____TWO____THREE____NINE____EIGHT______FOUR____SIX______ONE__.
Subsystem: L-arginine degradation V (arginine deiminase pathway)

- H+ + L-tryptophan -> CO2 + tryptamine in the cytosol. L-tryptophan decarboxylase, encoded by gp_EGW__ZERO____SEVEN____SEVEN____THREE____ZERO______FOUR____SIX______ONE__ or gp_EGW__ZERO____NINE____FOUR____FOUR____THREE______FOUR____SIX______ONE__ or gp_EGW__ZERO____FOUR____NINE____NINE____FIVE______FOUR____SIX______ONE__.
- tryptamine + H2O + oxygen -> ammonium + (indol-3-yl)acetaldehyde + hydrogen peroxide in the cytosol. tryptamine oxidase, encoded by gp_EGV__NINE____SEVEN____ZERO____NINE____ONE______FOUR____SIX______ONE__ or gp_EGV__NINE____SEVEN____ZERO____NINE____TWO______FOUR____SIX______ONE__ or gp_EGW__ONE____FOUR____SEVEN____TWO____FIVE______FOUR____SIX______ONE__.
Subsystem: L-tryptophan degradation VI (via tryptamine)

- H+ + L-tryptophan -> CO2 + tryptamine in the cytosol. L-tryptophan decarboxylase, encoded by gp_EGW__ZERO____SEVEN____SEVEN____THREE____ZERO______FOUR____SIX______ONE__ or gp_EGW__ZERO____NINE____FOUR____FOUR____THREE______FOUR____SIX______ONE__ or gp_EGW__ZERO____FOUR____NINE____NINE____FIVE______FOUR____SIX______ONE__.
Subsystem: beta-carboline biosynthesis

- H+ + L-tryptophan -> CO2 + tryptamine in the cytosol. L-tryptophan decarboxylase, encoded by gp_EGW__ZERO____SEVEN____SEVEN____THREE____ZERO______FOUR____SIX______ONE__ or gp_EGW__ZERO____NINE____FOUR____FOUR____THREE______FOUR____SIX______ONE__ or gp_EGW__ZERO____FOUR____NINE____NINE____FIVE______FOUR____SIX______ONE__.
Subsystem: hydroxycinnamic acid serotonin amides biosynthesis

- H+ + L-tryptophan -> CO2 + tryptamine in the cytosol. L-tryptophan decarboxylase, encoded by gp_EGW__ZERO____SEVEN____SEVEN____THREE____ZERO______FOUR____SIX______ONE__ or gp_EGW__ZERO____NINE____FOUR____FOUR____THREE______FOUR____SIX______ONE__ or gp_EGW__ZERO____FOUR____NINE____NINE____FIVE______FOUR____SIX______ONE__.
- 4-hydroxy-L-tryptophan + H+ -> 4-hydroxytryptamine + CO2 in the cytosol. 4-hydroxy-L-tryptophan decarboxylase, encoded by gp_EGW__ZERO____SEVEN____SEVEN____THREE____ZERO______FOUR____SIX______ONE__ or gp_EGW__ZERO____NINE____FOUR____FOUR____THREE______FOUR____SIX______ONE__ or gp_EGW__ZERO____FOUR____NINE____NINE____FIVE______FOUR____SIX______ONE__.
Subsystem: psilocybin biosynthesis

- H+ + L-tryptophan -> CO2 + tryptamine in the cytosol. L-tryptophan decarboxylase, encoded by gp_EGW__ZERO____SEVEN____SEVEN____THREE____ZERO______FOUR____SIX______ONE__ or gp_EGW__ZERO____NINE____FOUR____FOUR____THREE______FOUR____SIX______ONE__ or gp_EGW__ZERO____FOUR____NINE____NINE____FIVE______FOUR____SIX______ONE__.
- tryptamine + secologanin -> 3-α(S)-strictosidine + H2O in the cytosol. strictosidine synthase, encoded by gp_EGW__ZERO____SIX____EIGHT____SEVEN____SEVEN______FOUR____SIX______ONE__.
Subsystem: secologanin and strictosidine biosynthesis

- L-tryptophan + oxygen -> N-Formyl-L-kynurenine in the cytosol. tryptophan 2,3-dioxygenase, encoded by gp_EGV__NINE____FIVE____NINE____SIX____EIGHT______FOUR____SIX______ONE__ or gp_EGV__NINE____FIVE____TWO____TWO____NINE______FOUR____SIX______ONE__ or gp_EGW__ZERO____EIGHT____NINE____ZERO____EIGHT______FOUR____SIX______ONE__ or gp_EGV__NINE____FIVE____TWO____THREE____ZERO______FOUR____SIX______ONE__.
- N-Formyl-L-kynurenine + H2O -> L-kynurenine + formate + H+ in the cytosol. kynurenine formamidase, encoded by gp_EGV__NINE____SEVEN____EIGHT____NINE____ONE______FOUR____SIX______ONE__.
Subsystem: 3-hydroxy-4-methyl-anthranilate biosynthesis I

- L-glutamine + L-aspartate + ATP + H2O -> L-asparagine + H+ + L-glutamate + diphosphate + AMP in the cytosol. L-aspartate:L-glutamine amido-ligase (AMP-forming), encoded by gp_EGW__ONE____THREE____THREE____SEVEN____FIVE______FOUR____SIX______ONE__ or gp_EGW__ZERO____EIGHT____THREE____FIVE____FOUR______FOUR____SIX______ONE__.
Subsystem: L-asparagine biosynthesis I

- L-aspartate + 2-oxoglutarate <-> oxaloacetate + L-glutamate in the cytosol. aspartate transaminase, encoded by gp_EGW__ZERO____ONE____SEVEN____FIVE____FIVE______FOUR____SIX______ONE__ or gp_EGV__NINE____NINE____THREE____ZERO____FIVE______FOUR____SIX______ONE__.
Subsystem: L-aspartate biosynthesis

- L-aspartate + 2-oxoglutarate <-> oxaloacetate + L-glutamate in the cytosol. aspartate transaminase, encoded by gp_EGW__ZERO____ONE____SEVEN____FIVE____FIVE______FOUR____SIX______ONE__ or gp_EGV__NINE____NINE____THREE____ZERO____FIVE______FOUR____SIX______ONE__.
Subsystem: L-aspartate degradation I

- L-aspartate + 2-oxoglutarate <-> oxaloacetate + L-glutamate in the cytosol. aspartate transaminase, encoded by gp_EGW__ZERO____ONE____SEVEN____FIVE____FIVE______FOUR____SIX______ONE__ or gp_EGV__NINE____NINE____THREE____ZERO____FIVE______FOUR____SIX______ONE__.
- (S)-malate + NAD+ <-> oxaloacetate + NADH + H+ in the cytosol. malate dehydrogenase, encoded by gp_EGW__ZERO____ZERO____THREE____FIVE____EIGHT______FOUR____SIX______ONE__ or gp_EGW__ZERO____ONE____EIGHT____THREE____FIVE______FOUR____SIX______ONE__.
Subsystem: L-aspartate degradation II

- L-aspartate + 2-oxoglutarate <-> oxaloacetate + L-glutamate in the cytosol. aspartate transaminase, encoded by gp_EGW__ZERO____ONE____SEVEN____FIVE____FIVE______FOUR____SIX______ONE__ or gp_EGV__NINE____NINE____THREE____ZERO____FIVE______FOUR____SIX______ONE__.
Subsystem: L-glutamate degradation II

- L-asparagine + H2O -> L-aspartate + ammonium in the cytosol. L-asparaginase, encoded by gp_EGV__NINE____TWO____SEVEN____SIX____SEVEN______FOUR____SIX______ONE__ or gp_EGV__NINE____FOUR____EIGHT____NINE____FOUR______FOUR____SIX______ONE__ or gp_EGV__NINE____FOUR____EIGHT____NINE____THREE______FOUR____SIX______ONE__.
Subsystem: L-asparagine degradation I

- L-asparagine + H2O -> L-aspartate + ammonium in the cytosol. L-asparaginase, encoded by gp_EGV__NINE____TWO____SEVEN____SIX____SEVEN______FOUR____SIX______ONE__ or gp_EGV__NINE____FOUR____EIGHT____NINE____FOUR______FOUR____SIX______ONE__ or gp_EGV__NINE____FOUR____EIGHT____NINE____THREE______FOUR____SIX______ONE__.
Subsystem: superpathway of L-aspartate and L-asparagine biosynthesis

- H+ + L-aspartate -> β-alanine + CO2 in the cytosol. aspartate 1-decarboxylase, encoded by gp_EGW__ONE____THREE____THREE____SIX____EIGHT______FOUR____SIX______ONE__ or gp_EGV__NINE____FOUR____FOUR____SIX____FOUR______FOUR____SIX______ONE__ or gp_EGV__NINE____FIVE____THREE____EIGHT____TWO______FOUR____SIX______ONE__.
Subsystem: beta-alanine biosynthesis III

- CoA + ATP + citrate -> oxaloacetate + acetyl-CoA + phosphate + ADP in the cytosol. ATP-citrate synthase, encoded by gp_EGW__ZERO____EIGHT____FIVE____EIGHT____FIVE______FOUR____SIX______ONE__ or gp_EGW__ZERO____EIGHT____FIVE____EIGHT____SIX______FOUR____SIX______ONE__ or gp_EGW__ZERO____EIGHT____ZERO____TWO____EIGHT______FOUR____SIX______ONE__ or gp_EGV__NINE____ONE____THREE____SEVEN____ZERO______FOUR____SIX______ONE__.
Subsystem: acetyl-CoA biosynthesis III (from citrate)

- ATP [cytosol] + H2O [cytosol] + 3 H+ [cytosol] <-> ADP [cytosol] + phosphate [cytosol] + 4 H+ [extracellular]. proton-transporting ATP synthase activity, rotational mechanism, encoded by gp_EGW__ZERO____FOUR____TWO____SIX____THREE______FOUR____SIX______ONE__ or gp_EGW__ZERO____TWO____SIX____EIGHT____ZERO______FOUR____SIX______ONE__ or gp_EGW__ONE____TWO____FOUR____NINE____ZERO______FOUR____SIX______ONE__ or gp_EGW__ZERO____SEVEN____TWO____SIX____ZERO______FOUR____SIX______ONE__ or gp_EGV__NINE____FIVE____THREE____FIVE____FOUR______FOUR____SIX______ONE__ or gp_EGW__ZERO____EIGHT____ZERO____THREE____FOUR______FOUR____SIX______ONE__ or gp_EGV__NINE____FOUR____SEVEN____NINE____ONE______FOUR____SIX______ONE__ or gp_EGW__ZERO____FOUR____TWO____SIX____TWO______FOUR____SIX______ONE__ or gp_EGV__NINE____SEVEN____ZERO____SIX____ZERO______FOUR____SIX______ONE__ or gp_EGW__ZERO____ZERO____SEVEN____SEVEN____NINE______FOUR____SIX______ONE__ or gp_EGW__ZERO____ONE____NINE____ZERO____ONE______FOUR____SIX______ONE__ or gp_EGW__ZERO____ONE____SEVEN____FIVE____NINE______FOUR____SIX______ONE__ or gp_EGV__NINE____FIVE____ZERO____ONE____FIVE______FOUR____SIX______ONE__ or gp_EGV__NINE____NINE____FOUR____EIGHT____NINE______FOUR____SIX______ONE__ or gp_EGW__ONE____ZERO____FIVE____SEVEN____FIVE______FOUR____SIX______ONE__ or gp_EGW__ONE____ZERO____ONE____ONE____FIVE______FOUR____SIX______ONE__ or gp_EGV__NINE____FOUR____ONE____NINE____EIGHT______FOUR____SIX______ONE__ or gp_EGW__ZERO____NINE____SEVEN____FIVE____SEVEN______FOUR____SIX______ONE__ or gp_EGW__ZERO____THREE____FOUR____FOUR____ZERO______FOUR____SIX______ONE__.
Subsystem: ATP biosynthesis

- betaine aldehyde + NAD+ + H2O <-> 2 H+ + glycine betaine + NADH in the cytosol. betaine aldehyde dehydrogenase, encoded by gp_EGW__ONE____FOUR____TWO____EIGHT____TWO______FOUR____SIX______ONE__ or gp_EGV__NINE____TWO____NINE____ONE____ONE______FOUR____SIX______ONE__.
Subsystem: glycine betaine biosynthesis III (plants)

- betaine aldehyde + NAD+ + H2O <-> 2 H+ + glycine betaine + NADH in the cytosol. betaine aldehyde dehydrogenase, encoded by gp_EGW__ONE____FOUR____TWO____EIGHT____TWO______FOUR____SIX______ONE__ or gp_EGV__NINE____TWO____NINE____ONE____ONE______FOUR____SIX______ONE__.
Subsystem: choline degradation IV

- betaine aldehyde + NAD+ + H2O <-> 2 H+ + glycine betaine + NADH in the cytosol. betaine aldehyde dehydrogenase, encoded by gp_EGW__ONE____FOUR____TWO____EIGHT____TWO______FOUR____SIX______ONE__ or gp_EGV__NINE____TWO____NINE____ONE____ONE______FOUR____SIX______ONE__.
Subsystem: glycine betaine biosynthesis II (Gram-positive bacteria)

- choline + an oxidized unknown electron carrier <-> betaine aldehyde + a reduced unknown electron carrier in the cytosol. choline dehydrogenase, encoded by gp_EGW__ZERO____ZERO____SEVEN____ZERO____THREE______FOUR____SIX______ONE__.
- betaine aldehyde + NAD+ + H2O <-> 2 H+ + glycine betaine + NADH in the cytosol. betaine aldehyde dehydrogenase, encoded by gp_EGW__ONE____FOUR____TWO____EIGHT____TWO______FOUR____SIX______ONE__ or gp_EGV__NINE____TWO____NINE____ONE____ONE______FOUR____SIX______ONE__.
Subsystem: choline degradation I

- choline + an oxidized unknown electron carrier <-> betaine aldehyde + a reduced unknown electron carrier in the cytosol. choline dehydrogenase, encoded by gp_EGW__ZERO____ZERO____SEVEN____ZERO____THREE______FOUR____SIX______ONE__.
- betaine aldehyde + NAD+ + H2O <-> 2 H+ + glycine betaine + NADH in the cytosol. betaine aldehyde dehydrogenase, encoded by gp_EGW__ONE____FOUR____TWO____EIGHT____TWO______FOUR____SIX______ONE__ or gp_EGV__NINE____TWO____NINE____ONE____ONE______FOUR____SIX______ONE__.
Subsystem: glycine betaine biosynthesis I (Gram-negative bacteria)

- a β-D-glucuronoside + H2O -> D-glucopyranuronate + an alcohol in the cytosol. β-D-glucuronidase, encoded by gp_EGV__NINE____EIGHT____EIGHT____SEVEN____FIVE______FOUR____SIX______ONE__ or gp_EGV__NINE____EIGHT____NINE____ONE____TWO______FOUR____SIX______ONE__ or gp_EGW__ONE____TWO____SIX____SIX____SEVEN______FOUR____SIX______ONE__.
Subsystem: beta-D-glucuronide and D-glucuronate degradation

- 3-phospho-D-glyceroyl-phosphate -> H+ + 2,3-diphospho-D-glycerate in the cytosol. bisphosphoglycerate mutase, encoded by gp_EGW__ONE____FOUR____ZERO____FIVE____FOUR______FOUR____SIX______ONE__.
- 2,3-diphospho-D-glycerate + H2O -> 2-phospho-D-glycerate + phosphate in the cytosol. 2,3-bisphosphoglycerate 3-phosphatase, encoded by gp_EGW__ZERO____ONE____ONE____NINE____ZERO______FOUR____SIX______ONE__.
Subsystem: Rapoport-Luebering glycolytic shunt

- L-isoleucine + 2-oxoglutarate <-> L-glutamate + (S)-3-methyl-2-oxopentanoate in the cytosol. isoleucine transaminase, encoded by gp_EGV__NINE____SEVEN____EIGHT____SIX____FIVE______FOUR____SIX______ONE__ or gp_EGW__ZERO____THREE____NINE____SEVEN____SEVEN______FOUR____SIX______ONE__.
Subsystem: L-isoleucine biosynthesis III

- L-isoleucine + 2-oxoglutarate <-> L-glutamate + (S)-3-methyl-2-oxopentanoate in the cytosol. isoleucine transaminase, encoded by gp_EGV__NINE____SEVEN____EIGHT____SIX____FIVE______FOUR____SIX______ONE__ or gp_EGW__ZERO____THREE____NINE____SEVEN____SEVEN______FOUR____SIX______ONE__.
Subsystem: L-isoleucine biosynthesis IV

- L-isoleucine + 2-oxoglutarate <-> L-glutamate + (S)-3-methyl-2-oxopentanoate in the cytosol. isoleucine transaminase, encoded by gp_EGV__NINE____SEVEN____EIGHT____SIX____FIVE______FOUR____SIX______ONE__ or gp_EGW__ZERO____THREE____NINE____SEVEN____SEVEN______FOUR____SIX______ONE__.
Subsystem: L-isoleucine biosynthesis I (from threonine)

- L-isoleucine + 2-oxoglutarate <-> L-glutamate + (S)-3-methyl-2-oxopentanoate in the cytosol. isoleucine transaminase, encoded by gp_EGV__NINE____SEVEN____EIGHT____SIX____FIVE______FOUR____SIX______ONE__ or gp_EGW__ZERO____THREE____NINE____SEVEN____SEVEN______FOUR____SIX______ONE__.
Subsystem: L-isoleucine degradation II

- L-isoleucine + 2-oxoglutarate <-> L-glutamate + (S)-3-methyl-2-oxopentanoate in the cytosol. isoleucine transaminase, encoded by gp_EGV__NINE____SEVEN____EIGHT____SIX____FIVE______FOUR____SIX______ONE__ or gp_EGW__ZERO____THREE____NINE____SEVEN____SEVEN______FOUR____SIX______ONE__.
Subsystem: L-isoleucine biosynthesis V

- L-isoleucine + 2-oxoglutarate <-> L-glutamate + (S)-3-methyl-2-oxopentanoate in the cytosol. isoleucine transaminase, encoded by gp_EGV__NINE____SEVEN____EIGHT____SIX____FIVE______FOUR____SIX______ONE__ or gp_EGW__ZERO____THREE____NINE____SEVEN____SEVEN______FOUR____SIX______ONE__.
Subsystem: L-isoleucine biosynthesis II

- L-leucine + 2-oxoglutarate <-> L-glutamate + 4-methyl-2-oxopentanoate in the cytosol. leucine transaminase, encoded by gp_EGV__NINE____SEVEN____EIGHT____SIX____FIVE______FOUR____SIX______ONE__ or gp_EGW__ZERO____THREE____NINE____SEVEN____SEVEN______FOUR____SIX______ONE__.
Subsystem: L-leucine biosynthesis

- L-leucine + 2-oxoglutarate <-> L-glutamate + 4-methyl-2-oxopentanoate in the cytosol. leucine transaminase, encoded by gp_EGV__NINE____SEVEN____EIGHT____SIX____FIVE______FOUR____SIX______ONE__ or gp_EGW__ZERO____THREE____NINE____SEVEN____SEVEN______FOUR____SIX______ONE__.
Subsystem: L-leucine degradation IV (Stickland reaction)

- L-leucine + 2-oxoglutarate <-> L-glutamate + 4-methyl-2-oxopentanoate in the cytosol. leucine transaminase, encoded by gp_EGV__NINE____SEVEN____EIGHT____SIX____FIVE______FOUR____SIX______ONE__ or gp_EGW__ZERO____THREE____NINE____SEVEN____SEVEN______FOUR____SIX______ONE__.
Subsystem: L-leucine degradation III

- 2-oxoglutarate + L-valine <-> L-glutamate + 3-methyl-2-oxobutanoate in the cytosol. valine transaminase, encoded by gp_EGV__NINE____SEVEN____EIGHT____SIX____FIVE______FOUR____SIX______ONE__ or gp_EGW__ZERO____THREE____NINE____SEVEN____SEVEN______FOUR____SIX______ONE__.
Subsystem: L-valine biosynthesis

- 2-oxoglutarate + L-valine <-> L-glutamate + 3-methyl-2-oxobutanoate in the cytosol. valine transaminase, encoded by gp_EGV__NINE____SEVEN____EIGHT____SIX____FIVE______FOUR____SIX______ONE__ or gp_EGW__ZERO____THREE____NINE____SEVEN____SEVEN______FOUR____SIX______ONE__.
Subsystem: L-alanine biosynthesis I

- 2-oxoglutarate + L-valine <-> L-glutamate + 3-methyl-2-oxobutanoate in the cytosol. valine transaminase, encoded by gp_EGV__NINE____SEVEN____EIGHT____SIX____FIVE______FOUR____SIX______ONE__ or gp_EGW__ZERO____THREE____NINE____SEVEN____SEVEN______FOUR____SIX______ONE__.
Subsystem: L-valine degradation II

- vitamin D3 + a reduced [NADPH-hemoprotein reductase] + oxygen -> calcidiol + an oxidized [NADPH-hemoprotein reductase] + H2O in the cytosol. vitamin D 25-hydroxylase, encoded by gp_EGV__NINE____THREE____THREE____EIGHT____SIX______FOUR____SIX______ONE__ or gp_EGV__NINE____NINE____ONE____TWO____TWO______FOUR____SIX______ONE__ or gp_EGV__NINE____NINE____ONE____TWO____THREE______FOUR____SIX______ONE__ or gp_EGV__NINE____NINE____THREE____ZERO____NINE______FOUR____SIX______ONE__ or gp_EGV__NINE____THREE____THREE____EIGHT____FOUR______FOUR____SIX______ONE__ or gp_EGV__NINE____SIX____TWO____NINE____SIX______FOUR____SIX______ONE__.
- calcidiol + 2 a reduced adrenodoxin + oxygen + 2 H+ -> calcitriol + 2 an oxidized adrenodoxin + H2O in the cytosol. 25-hydroxyvitamin D3 1α-hydroxylase, encoded by gp_EGW__ZERO____TWO____TWO____NINE____ZERO______FOUR____SIX______ONE__ or gp_EGW__ZERO____THREE____SEVEN____THREE____SEVEN______FOUR____SIX______ONE__.
Subsystem: vitamin D3 biosynthesis

- cis-dienelactone + H2O -> 2-maleylacetate + H+ in the cytosol. dienelactone hydrolase, encoded by gp_EGW__ZERO____FIVE____TWO____TWO____SEVEN______FOUR____SIX______ONE__.
Subsystem: 3-chlorocatechol degradation II (ortho)

- cis-dienelactone + H2O -> 2-maleylacetate + H+ in the cytosol. dienelactone hydrolase, encoded by gp_EGW__ZERO____FIVE____TWO____TWO____SEVEN______FOUR____SIX______ONE__.
Subsystem: 4-chlorocatechol degradation

- palmitoyl-CoA + L-carnitine <-> O-palmitoyl-L-carnitine + CoA in the cytosol. carnitine O-palmitoyltransferase, encoded by gp_EGW__ONE____THREE____SEVEN____SEVEN____SEVEN______FOUR____SIX______ONE__ or gp_EGW__ZERO____SIX____NINE____EIGHT____FIVE______FOUR____SIX______ONE__ or gp_EGW__ONE____THREE____SEVEN____SEVEN____EIGHT______FOUR____SIX______ONE__ or gp_EGV__NINE____ONE____SEVEN____FOUR____SIX______FOUR____SIX______ONE__ or gp_EGW__ZERO____SIX____NINE____EIGHT____SEVEN______FOUR____SIX______ONE__ or gp_EGW__ONE____FIVE____TWO____ZERO____TWO______FOUR____SIX______ONE__ or gp_EGW__ONE____TWO____SEVEN____ONE____TWO______FOUR____SIX______ONE__.
- a long-chain acyl-CoA + L-carnitine <-> an O-long-chain-acyl-L-carnitine + CoA in the cytosol. carnitine O-palmitoyltransferase, encoded by gp_EGW__ONE____THREE____SEVEN____SEVEN____SEVEN______FOUR____SIX______ONE__ or gp_EGW__ZERO____SIX____NINE____EIGHT____FIVE______FOUR____SIX______ONE__ or gp_EGW__ONE____THREE____SEVEN____SEVEN____EIGHT______FOUR____SIX______ONE__ or gp_EGV__NINE____ONE____SEVEN____FOUR____SIX______FOUR____SIX______ONE__ or gp_EGW__ZERO____SIX____NINE____EIGHT____SEVEN______FOUR____SIX______ONE__ or gp_EGW__ONE____FIVE____TWO____ZERO____TWO______FOUR____SIX______ONE__ or gp_EGW__ONE____TWO____SEVEN____ONE____TWO______FOUR____SIX______ONE__.
Subsystem: mitochondrial L-carnitine shuttle

- β-alanine + L-histidine + ATP -> H+ + carnosine + ADP + phosphate in the cytosol. carnosine synthase, encoded by gp_EGW__ONE____TWO____THREE____EIGHT____FOUR______FOUR____SIX______ONE__ or gp_EGW__ONE____TWO____THREE____EIGHT____TWO______FOUR____SIX______ONE__.
Subsystem: carnosine biosynthesis

- 2 hydrogen peroxide -> 2 H2O + oxygen in the cytosol. catalase, encoded by gp_EGV__NINE____SEVEN____NINE____FOUR____TWO______FOUR____SIX______ONE__ or gp_EGV__NINE____FOUR____TWO____ZERO____FOUR______FOUR____SIX______ONE__.
Subsystem: methanol oxidation to formaldehyde IV

- 2 hydrogen peroxide -> 2 H2O + oxygen in the cytosol. catalase, encoded by gp_EGV__NINE____SEVEN____NINE____FOUR____TWO______FOUR____SIX______ONE__ or gp_EGV__NINE____FOUR____TWO____ZERO____FOUR______FOUR____SIX______ONE__.
- 2 superoxide + 2 H+ -> hydrogen peroxide + oxygen in the cytosol. superoxide dismutase, encoded by gp_EGW__ZERO____FOUR____SEVEN____NINE____ONE______FOUR____SIX______ONE__ or gp_EGW__ONE____ONE____ONE____NINE____FIVE______FOUR____SIX______ONE__ or gp_EGW__ZERO____FOUR____SEVEN____SIX____ONE______FOUR____SIX______ONE__.
Subsystem: superoxide radicals degradation

- CTP + a 1,2-diacyl-sn-glycerol 3-phosphate + H+ -> a CDP-diacylglycerol + diphosphate in the cytosol. CTP:phosphatidate cytidyltransferase, encoded by gp_EGV__NINE____FIVE____ONE____ONE____FIVE______FOUR____SIX______ONE__ or gp_EGW__ZERO____TWO____FOUR____SEVEN____TWO______FOUR____SIX______ONE__ or gp_EGV__NINE____TWO____FOUR____ZERO____TWO______FOUR____SIX______ONE__.
Subsystem: CDP-diacylglycerol biosynthesis II

- CTP + a 1,2-diacyl-sn-glycerol 3-phosphate + H+ -> a CDP-diacylglycerol + diphosphate in the cytosol. CTP:phosphatidate cytidyltransferase, encoded by gp_EGV__NINE____FIVE____ONE____ONE____FIVE______FOUR____SIX______ONE__ or gp_EGW__ZERO____TWO____FOUR____SEVEN____TWO______FOUR____SIX______ONE__ or gp_EGV__NINE____TWO____FOUR____ZERO____TWO______FOUR____SIX______ONE__.
Subsystem: CDP-diacylglycerol biosynthesis III

- ATP + CMP <-> ADP + CDP in the cytosol. CMP kinase, encoded by gp_EGW__ONE____THREE____NINE____THREE____THREE______FOUR____SIX______ONE__ or gp_EGW__ZERO____FIVE____FOUR____SIX____SEVEN______FOUR____SIX______ONE__ or gp_EGW__ZERO____TWO____SIX____SIX____ZERO______FOUR____SIX______ONE__ or gp_EGV__NINE____THREE____FIVE____EIGHT____EIGHT______FOUR____SIX______ONE__ or gp_EGW__ZERO____ONE____TWO____FIVE____FIVE______FOUR____SIX______ONE__.
- CDP + ATP -> CTP + ADP in the cytosol. nucleoside diphosphate kinase, encoded by gp_EGW__ZERO____FIVE____FOUR____SIX____SEVEN______FOUR____SIX______ONE__ or gp_EGW__ZERO____TWO____SIX____SIX____ZERO______FOUR____SIX______ONE__ or gp_EGV__NINE____EIGHT____EIGHT____FIVE____THREE______FOUR____SIX______ONE__ or gp_EGW__ZERO____FOUR____THREE____SIX____FIVE______FOUR____SIX______ONE__ or gp_EGV__NINE____NINE____SEVEN____FIVE____ONE______FOUR____SIX______ONE__ or gp_EGV__NINE____FIVE____ZERO____FIVE____TWO______FOUR____SIX______ONE__ or gp_EGW__ZERO____EIGHT____TWO____SIX____SEVEN______FOUR____SIX______ONE__ or gp_EGW__ZERO____EIGHT____TWO____SIX____EIGHT______FOUR____SIX______ONE__ or gp_EGW__ZERO____THREE____FOUR____SEVEN____SEVEN______FOUR____SIX______ONE__ or gp_EGW__ZERO____SIX____ZERO____SEVEN____EIGHT______FOUR____SIX______ONE__ or gp_EGW__ZERO____SEVEN____SIX____SEVEN____FOUR______FOUR____SIX______ONE__ or gp_EGV__NINE____EIGHT____SEVEN____FOUR____SEVEN______FOUR____SIX______ONE__ or gp_EGW__ZERO____TWO____ZERO____EIGHT____SEVEN______FOUR____SIX______ONE__ or gp_EGV__NINE____TWO____ONE____FOUR____TWO______FOUR____SIX______ONE__ or gp_EGV__NINE____THREE____FIVE____EIGHT____EIGHT______FOUR____SIX______ONE__ or gp_EGW__ONE____ONE____TWO____SIX____ONE______FOUR____SIX______ONE__ or gp_EGW__ONE____THREE____NINE____THREE____THREE______FOUR____SIX______ONE__ or gp_EGW__ZERO____FOUR____FOUR____TWO____FIVE______FOUR____SIX______ONE__ or gp_EGW__ONE____ONE____ZERO____ZERO____NINE______FOUR____SIX______ONE__ or gp_EGW__ZERO____ONE____TWO____FIVE____FIVE______FOUR____SIX______ONE__.
Subsystem: CMP phosphorylation